Lipopolysaccharide Biosynthesis / Recycling in an organism or community that the file does not name
Subsystem of bg11-EX_photon_e:706.676-1_a_sunrise_30Context_Model (extrevaro/e-merlin), a genome-scale metabolic model of an organism or community that the file does not name. It holds 5 reactions and 5 genes.
The model file names no subsystems; reactions are grouped by the subsystem or pathway that their identifiers have in BiGG, VMH, KEGG or MetaCyc, so a group may be only a fragment of its pathway.

1. UDP-N-acetylglucosamine acyltransferase (UAGAAT), EC 2.3.1.129
   (R)-3-Hydroxytetradecanoyl-[acyl-carrier protein] + UDP-N-acetyl-D-glucosamine ⇌ Acyl carrier protein + UDP-3-O-(3-hydroxytetradecanoyl)-N-acetylglucosamine  (cytosol)
   Genes: SGL_RS14465

2. UDP-3-O-acetylglucosamine deacetylase (UHGADA), EC 3.5.1.108
   H2O + UDP-3-O-(3-hydroxytetradecanoyl)-N-acetylglucosamine → Acetate + UDP-3-O-(3-hydroxytetradecanoyl)-D-glucosamine  (cytosol)
   Genes: SGL_RS04100

3. UDP-3-O-(3-hydroxymyristoyl)glucosamine acyltransferase (U23GAAT), EC 2.3.1.191
   (R)-3-Hydroxytetradecanoyl-[acyl-carrier protein] + UDP-3-O-(3-hydroxytetradecanoyl)-D-glucosamine → H+ + Acyl carrier protein + UDP-2,3-bis(3-hydroxytetradecanoyl)glucosamine  (cytosol)
   Genes: SGL_RS13060

4. Lipid A disaccaride synthase (LPADSS), EC 2.4.1.182
   2,3-Bis(3-hydroxytetradecanoyl)-beta-D-glucosaminyl 1-phosphate + UDP-2,3-bis(3-hydroxytetradecanoyl)glucosamine → H+ + UDP C9H11N2O12P2 + Lipid A Disaccharide  (cytosol)
   Genes: SGL_RS11120 and SGL_RS13445

5. UDP-sugar hydrolase (USHD), EC 3.6.1.54
   H2O + UDP-2,3-bis(3-hydroxytetradecanoyl)glucosamine → 2 H+ + UMP C9H11N2O9P + 2,3-Bis(3-hydroxytetradecanoyl)-beta-D-glucosaminyl 1-phosphate  (cytosol)